Glyoxylate and dicarboxylate metabolism in an organism or community that the file does not name
Subsystem of merlinH99 (sysyboom/iCNG99), a genome-scale metabolic model of an organism or community that the file does not name. It holds 3 reactions and 4 genes.

- Isocitrate -> Succinate + Glyoxylate in the system. Isocitrate => Succinate + Glyoxylate (EC 4.1.3.1), encoded by XP_012048837.
- Acetate + ATP + CoA <-> Acetyl-CoA + Diphosphate + AMP in the system. ATP + Acetate + CoA <=> AMP + Diphosphate + Acetyl-CoA (EC 6.2.1.1), encoded by XP_012046967.
- L-Glutamate + ATP + Ammonia -> Orthophosphate + ADP + L-Glutamine in the system. ATP + L-Glutamate + Ammonia => ADP + Orthophosphate + L-Glutamine (EC 6.3.1.2), encoded by XP_012046730 or XP_012046729 or XP_012046730 or XP_012046729.